One subsystem of TBepi2754_SEED_model (celawson87/reverseEcology), a genome-scale metabolic model of an organism or community that the file does not name: 24 reactions and 7 genes.
The model file names no subsystems; reactions are grouped by the subsystem or pathway that their identifiers have in BiGG, VMH, KEGG or MetaCyc, so a group may be only a fragment of its pathway.

reaction | equation | compartment | EC | gene rule | PMID
Hexadecanoyl-[acyl-carrier protein]:malonyl-CoA | H+ + NADH + (2E)-Hexadecenoyl-[acp] -> hexadecanoyl-acp + NAD | cytosol_0 | 1.3.1.9 | kb|g.261652.CDS.328 | -
hexadecanoyl-ACP:[acyl-carrier-protein] transferase | hexadecanoyl-acp + CoA <-> Palmitoyl-CoA + ACP | cytosol_0 | 2.3.1.2 | kb|g.261652.CDS.821 | -
malonyl-ACP:[acyl-carrier-protein] transferase | ACP + Malonyl-CoA <-> Malonyl-acyl-carrierprotein- + CoA | cytosol_0 | 2.3.1.39 | kb|g.261652.CDS.821 | -
butyryl-[acyl-carrier protein]:malonyl-[acyl-carrier-protein] | Butyryl-ACP + H+ + Malonyl-acyl-carrierprotein- -> ACP + CO2 + 3-Oxohexanoyl-[acp] | cytosol_0 | 2.3.1.86 | kb|g.261652.CDS.822 and kb|g.261652.CDS.824 | -
(3R)-3-Hydroxyhexanoyl-[acyl-carrier-protein]:NADP+ oxidoreductase | NADP + D-3-Hydroxyhexanoyl-[acp] <-> H+ + 3-Oxohexanoyl-[acp] + NADPH | cytosol_0 | 2.3.1.86 | kb|g.261652.CDS.961 or kb|g.261652.CDS.327 or kb|g.261652.CDS.1327 | -
acetyl-CoA:[acyl-carrier-protein] S-acetyltransferase | ACP + Acetyl-CoA <-> CoA + Acetyl-ACP | cytosol_0 | 2.3.1.86 | kb|g.261652.CDS.822 and kb|g.261652.CDS.824 | -
Acyl-[acyl-carrier-protein]:malonyl-[acyl-carrier-protein] | H+ + Malonyl-acyl-carrierprotein- + Acetyl-ACP -> ACP + CO2 + Acetoacetyl-ACP | cytosol_0 | 2.3.1.86 | kb|g.261652.CDS.822 and kb|g.261652.CDS.824 | -
(3R)-3-Hydroxybutanoyl-[acyl-carrier protein]:NADP+ oxidoreductase | NADP + (R)-3-Hydroxybutanoyl-[acyl-carrier protein] <-> H+ + Acetoacetyl-ACP + NADPH | cytosol_0 | 2.3.1.86 | kb|g.261652.CDS.961 or kb|g.261652.CDS.327 or kb|g.261652.CDS.1327 | -
hexanoyl-[acyl-carrier protein]:malonyl-[acyl-carrier-protein] | H+ + Hexanoyl-ACP + Malonyl-acyl-carrierprotein- -> ACP + CO2 + 3-oxooctanoyl-acp | cytosol_0 | 2.3.1.86 | kb|g.261652.CDS.822 and kb|g.261652.CDS.824 | -
(3R)-3-Hydroxyoctanoyl-[acyl-carrier-protein]:NADP+ oxidoreductase | (R)-3-Hydroxyoctanoyl-[acyl-carrier protein] + NADP <-> H+ + 3-oxooctanoyl-acp + NADPH | cytosol_0 | 2.3.1.86 | kb|g.261652.CDS.961 or kb|g.261652.CDS.327 or kb|g.261652.CDS.1327 | -
dodecanoyl-[acyl-carrier-protein]:malonyl-[acyl-carrier-protein] | H+ + Malonyl-acyl-carrierprotein- + Dodecanoyl-ACP -> ACP + CO2 + 3-oxotetradecanoyl-acp | cytosol_0 | 2.3.1.86 | kb|g.261652.CDS.822 and kb|g.261652.CDS.824 | -
(3R)-3-Hydroxytetradecanoyl-[acyl-carrier-protein]:NADP+ | HMA + NADP <-> H+ + 3-oxotetradecanoyl-acp + NADPH | cytosol_0 | 2.3.1.86 | kb|g.261652.CDS.961 or kb|g.261652.CDS.327 or kb|g.261652.CDS.1327 | -
Decanoyl-[acyl-carrier protein]:malonyl-[acyl-carrier-protein] | Decanoyl-ACP + H+ + Malonyl-acyl-carrierprotein- -> 3-oxododecanoyl-acp + ACP + CO2 | cytosol_0 | 2.3.1.86 | kb|g.261652.CDS.822 and kb|g.261652.CDS.824 | -
(3R)-3-Hydroxydodecanoyl-[acyl-carrier-protein]:NADP+ oxidoreductase | NADP + D-3-Hydroxydodecanoyl-[acp] <-> 3-oxododecanoyl-acp + H+ + NADPH | cytosol_0 | 2.3.1.86 | kb|g.261652.CDS.961 or kb|g.261652.CDS.327 or kb|g.261652.CDS.1327 | -
Tetradecanoyl-[acyl-carrier protein]:malonyl-[acyl-carrier-protein] | H+ + Malonyl-acyl-carrierprotein- + Myristoyl-ACP -> ACP + 3-oxohexadecanoyl-acp + CO2 | cytosol_0 | 2.3.1.86 | kb|g.261652.CDS.822 and kb|g.261652.CDS.824 | -
(3R)-3-Hydroxypalmitoyl-[acyl-carrier-protein]:NADP+ oxidoreductase | R-3-hydroxypalmitoyl-acyl-carrierprotein- + NADP <-> 3-oxohexadecanoyl-acp + H+ + NADPH | cytosol_0 | 2.3.1.86 | kb|g.261652.CDS.961 or kb|g.261652.CDS.327 or kb|g.261652.CDS.1327 | -
Octanoyl-[acyl-carrier protein]:malonyl-[acyl-carrier-protein] | H+ + Malonyl-acyl-carrierprotein- + Octanoyl-ACP -> ACP + CO2 + 3-oxodecanoyl-acp | cytosol_0 | 2.3.1.86 | kb|g.261652.CDS.822 and kb|g.261652.CDS.824 | -
(3R)-3-Hydroxydecanoyl-[acyl-carrier-protein]:NADP+ oxidoreductase | (R)-3-Hydroxydecanoyl-[acyl-carrier protein] + NADP <-> H+ + 3-oxodecanoyl-acp + NADPH | cytosol_0 | 2.3.1.86 | kb|g.261652.CDS.961 or kb|g.261652.CDS.327 or kb|g.261652.CDS.1327 | -
Dodecanoyl-[acyl-carrier protein]:malonyl-CoA | H+ + (2E)-Dodecenoyl-[acp] + NADH -> Dodecanoyl-ACP + NAD | cytosol_0 | 1.3.1.9 | kb|g.261652.CDS.328 | -
Butyryl-[acyl-carrier protein]:malonyl-CoA | H+ + NADH + But-2-enoyl-[acyl-carrier protein] -> Butyryl-ACP + NAD | cytosol_0 | 1.3.1.9 | kb|g.261652.CDS.328 | -
Octanoyl-[acyl-carrier protein]:malonyl-CoA | (2E)-Octenoyl-[acp] + H+ + NADH -> Octanoyl-ACP + NAD | cytosol_0 | 1.3.1.9 | kb|g.261652.CDS.328 | -
Tetradecanoyl-[acyl-carrier protein]:malonyl-CoA | H+ + (2E)-Tetradecenoyl-[acp] + NADH -> NAD + Myristoyl-ACP | cytosol_0 | 1.3.1.9 | kb|g.261652.CDS.328 | -
Hexanoyl-[acyl-carrier protein]:malonyl-CoA | H+ + NADH + (2E)-Hexenoyl-[acp] -> Hexanoyl-ACP + NAD | cytosol_0 | 1.3.1.9 | kb|g.261652.CDS.328 | -
Decanoyl-[acyl-carrier protein]:malonyl-CoA | (2E)-Decenoyl-[acp] + H+ + NADH -> Decanoyl-ACP + NAD | cytosol_0 | 1.3.1.9 | kb|g.261652.CDS.328 | -

Genes: kb|g.261652.CDS.328, kb|g.261652.CDS.961, kb|g.261652.CDS.327, kb|g.261652.CDS.1327, kb|g.261652.CDS.822, kb|g.261652.CDS.824, kb|g.261652.CDS.821

Subsystem: Fatty acid biosynthesis